1507806.50 (emmamglass/PATHGENN): Valine, leucine and isoleucine biosynthesis
Organism: Campylobacter fetus subsp. testudinum
16 reactions and 9 genes.
The model file names no subsystems; reactions are grouped by the subsystem or pathway that their identifiers have in BiGG, VMH, KEGG or MetaCyc, so a group may be only a fragment of its pathway.
Identifiers like camp:CFT03427_0205 are KEGG genes, often of other species, which seem to stand in for this genome's matching genes.

- D-Citramalate ⇌ H2O + Citraconate in the cytosol. (R)-2-Methylmalate Hydro-Lyase (EC 4.2.1.35), encoded by camp:CFT03427_0205 or cfp:CR44_05080.
- Citraconate + H2O ⇌ D-erythro-3-Methylmalate in the cytosol. 2-methylmaleate hydratase, encoded by camp:CFT03427_0205 or cfp:CR44_05080.
- NAD + D-erythro-3-Methylmalate → NADH + CO2 + 2-Oxobutyrate in the cytosol. (2R,3S)-3-methylmalate:NAD+ oxidoreductase (EC 1.1.1.85), encoded by camp:CFT03427_0999.
- Pyruvate + H+ + 2-Oxobutyrate ⇌ CO2 + 2-Aceto-2-hydroxybutanoate in the cytosol. Acetolactate Synthase (EC 2.2.1.6), encoded by camp:CFT03427_0810 or cff:CFF8240_0817.
- 2-Aceto-2-hydroxybutanoate ⇌ (R)-3-Hydroxy-3-methyl-2-oxopentanoate in the cytosol. (S)-2-Aceto-2-hydroxybutanoate:NADP+ oxidoreductase (isomerizing) (EC 1.1.1.86, 5.4.99.3), encoded by camp:CFT03427_1104.
- 2,3-Dihydroxy-3-methylvalerate + NADP ⇌ NADPH + H+ + (R)-3-Hydroxy-3-methyl-2-oxopentanoate in the cytosol. (R)-2,3-Dihydroxy-3-methylpentanoate:NADP+ oxidoreductase (EC 1.1.1.86), encoded by camp:CFT03427_1104.
- 3-Isopropylmalate ⇌ H2O + 2-Isopropylmaleate in the cytosol. Isopropylmalate Isomerase (EC 4.2.1.33), encoded by camp:CFT03427_0205 or cfp:CR44_05080.
- 2-Isopropylmalate ⇌ 2-Isopropylmaleate + H2O in the cytosol. Isopropylmalate Isomerase (EC 4.2.1.33), encoded by camp:CFT03427_0205 or cfp:CR44_05080.
- NAD + 3-Isopropylmalate ⇌ 2-isopropyl-3-oxosuccinate + NADH + H+ in the cytosol. (2R,3S)-3-isopropylmalate:NAD+ oxidoreductase (EC 1.1.1.85), encoded by camp:CFT03427_0999.
- NADP + 2,3-Dihydroxy-isovalerate ⇌ NADPH + H+ + 2-Oxo-3-hydroxyisovalerate in the cytosol. (R)-2,3-Dihydroxy-3-methylbutanoate:NADP+ oxidoreductase (EC 1.1.1.86), encoded by camp:CFT03427_1104.
- (2S)-2-hydroxy-2-methyl-3-oxobutanoate ⇌ 2-Oxo-3-hydroxyisovalerate in the cytosol. (S)-2-Acetolactate methylmutase (EC 1.1.1.86, 5.4.99.3), encoded by camp:CFT03427_1104.
- 2 Pyruvate + H+ → CO2 + (2S)-2-hydroxy-2-methyl-3-oxobutanoate in the cytosol. (S)-2-acetolactate pyruvate-lyase (carboxylating) (EC 2.2.1.6, 4.1.3.18), encoded by camp:CFT03427_0810 or cff:CFF8240_0817.
- (2S)-2-hydroxy-2-methyl-3-oxobutanoate + NADPH + H+ ⇌ (2R)-2,3-dihydroxy-3-methylbutanoate + NADP in the cytosol. (R)-2,3-Dihydroxy-3-methylbutanoate:NADP+ oxidoreductase (isomerizing) (EC 1.1.1.86), encoded by camp:CFT03427_1104.
- (2R)-2,3-dihydroxy-3-methylbutanoate → H2O + 3-Methyl-2-oxobutanoate in the cytosol. (R)-2,3-Dihydroxy-3-methylbutanoate hydro-lyase (EC 4.2.1.9), encoded by camp:CFT03427_1696.
- 3-Methyl-2-oxobutanoate + H2O + Acetyl-CoA → 2-Isopropylmalate + CoA + H+ in the cytosol. 2-Isopropylmalate Synthase (EC 2.3.3.13, 4.1.3.12), encoded by camp:CFT03427_0681 or cfp:CR44_06625.
- 2,3-Dihydroxy-3-methylvalerate → H2O + 3MOP in the cytosol. Dihydroxy-Acid Dehydratase (EC 4.2.1.9), encoded by camp:CFT03427_1696.